One subsystem of 84112.437 (emmamglass/ProbioticsAndWomensHealth), a genome-scale metabolic model of Eggerthella lenta: 4 reactions and 3 genes.
The model file names no subsystems; reactions are grouped by the subsystem or pathway that their identifiers have in BiGG, VMH, KEGG or MetaCyc, so a group may be only a fragment of its pathway.
Identifiers like gpa:GPA_26020 are KEGG genes, often of other species, which seem to stand in for this genome's matching genes.

- 3-Sulfinoalanine + H+ → Hypotaurine + CO2 in the cytosol. 3-Sulfino-L-alanine carboxy-lyase (EC 4.1.1.15, 4.1.1.29), encoded by gpa:GPA_26020.
- L-Cysteate + H+ → Taurine + CO2 in the cytosol. 3-Sulfo-L-Alanine Carboxy-Lyase (Taurine-Forming) (EC 4.1.1.-, 4.1.1.15, 4.1.1.29), encoded by gpa:GPA_26020.
- Phosphate + Acetyl-CoA ⇌ Acetylphosphate + CoA in the cytosol. Acetyl-Coa:Phosphate Acetyltransferase (EC 2.3.1.8), encoded by ele:Elen_1728.
- ATP + Acetate ⇌ ADP + Acetylphosphate in the cytosol. Acetate Kinase (Ec:2.7.2.1) (EC 2.7.2.15), encoded by ele:Elen_1729.

Subsystem: Taurine and hypotaurine metabolism